One subsystem of Path2Models BMID000000140252, a genome-scale metabolic model of Syntrophobacter fumaroxidans (strain DSM 10017 / MPOB): 10 reactions and 18 genes.
The model assigns no subsystems; reactions are grouped by the KEGG pathway of their KEGG reaction, so a group may be only a fragment of its pathway. Arrows are two-way because the pipeline did not curate directions.

reaction | equation | compartment | EC | gene rule | PMID
ATP:adenylylsulfate 3'-phosphotransferase | H(+) + 3'-phosphoadenosine-5'-phosphosulfate + ADP <-> adenosine 5'-phosphosulfate + ATP | intracellular | 2.7.1.25 | Sfum_0774 or Sfum_2338 or Sfum_1246 or MetaCyc_GH6P_791_MONOMER or MetaCyc_GH6P_2376_MONOMER | -
ATP:sulfate adenylyltransferase | H(+) + ATP + sulfate <-> diphosphate(3-) + adenosine 5'-phosphosulfate | intracellular | 2.7.7.4 | Sfum_1046 or MetaCyc_GH6P_1069_MONOMER or MetaCyc_GH6P_1247_MONOMER | -
3'-Phospho-5'-adenylyl sulfate 3'-phosphohydrolase | H2O + 3'-phosphoadenosine-5'-phosphosulfate <-> adenosine 5'-phosphosulfate + phosphate | intracellular | 3.1.3.7 | Sfum_1246 or Sfum_0774 or Sfum_2338 | -
AMP,sulfite:acceptor oxidoreductase (adenosine-5'-phosphosulfate-forming) | H(+) + AMP + HSO(3)(-) + FAD <-> adenosine 5'-phosphosulfate + FADH2 | intracellular | 1.8.99.2 | Sfum_1047 or Sfum_1048 | -
ADP:sulfate adenylyltransferase | H(+) + sulfate + ADP <-> adenosine 5'-phosphosulfate + phosphate | intracellular | 2.7.7.5 | Sfum_1046 | -
Adenylylsulfate sulfohydrolase | H2O + adenosine 5'-phosphosulfate <-> 2 H(+) + AMP + sulfate | intracellular | 3.6.2.1 | Sfum_1046 | -
O3-acetyl-L-serine:hydrogen-sulfide 2-amino-2-carboxyethyltransferase | acetate + L-cysteine zwitterion <-> O-acetyl-L-serine zwitterion + hydrogen sulfide | intracellular | 2.5.1.47, 2.5.1.49, 2.5.1.65, 4.2.99.8 | Sfum_2681 or MetaCyc_GH6P_486_MONOMER or MetaCyc_GH6P_2729_MONOMER | -
acetyl-CoA:L-serine O-acetyltransferase | CoA + O-acetyl-L-serine zwitterion <-> acetyl-CoA(4-) + L-serine | intracellular | 2.3.1.30 | Sfum_2682 or MetaCyc_GH6P_2730_MONOMER | -
O4-succinyl-L-homoserine:hydrogen sulfide S-(3-amino-3-carboxypropyl)transferase | O-succinyl-L-homoserinate(1-) + hydrogen sulfide <-> homocysteine zwitterion + succinate(2-) | intracellular | 2.5.1.-, 2.5.1.48, 4.2.99.9 | Sfum_2670 | -
Trithionate: (acceptor) oxidoreductase | (O(3)S.S.SO(3))(2-) + H2O + 2 H2O + an oxidized electron acceptor <-> AH2 + 3 HSO(3)(-) | intracellular | 1.8.99.3 | MetaCyc_GH6P_4101_MONOMER or MetaCyc_GH6P_4102_MONOMER | -

Genes: Sfum_1046, MetaCyc_GH6P_1069_MONOMER, MetaCyc_GH6P_1247_MONOMER, Sfum_0774, Sfum_2338, Sfum_1246, MetaCyc_GH6P_791_MONOMER, MetaCyc_GH6P_2376_MONOMER, Sfum_2670, Sfum_2681, MetaCyc_GH6P_486_MONOMER, MetaCyc_GH6P_2729_MONOMER, Sfum_2682, MetaCyc_GH6P_2730_MONOMER, Sfum_1047, Sfum_1048, MetaCyc_GH6P_4101_MONOMER, MetaCyc_GH6P_4102_MONOMER

Subsystem: Sulfur metabolism